One subsystem of blankName (SysBioChalmers/Yarrowia_Multifactor), a genome-scale metabolic model of Yarrowia lipolytica CLIB122: 28 reactions and 15 genes.

1. NAD kinase
   NAD + ATP + 0.033224 prot_Q6C4T0 → H+_p+1 + ADP + NADP(+)  (cytoplasm)
   Genes: YALI0E23991g

2. NAPRtase
   H+_p+1 + PRPP + nicotinate + 48.3077 prot_Q6CG74 → diphosphate + nicotinate D-ribonucleotide  (cytoplasm)
   Genes: YALI0B00220g

3. nicotinate-nucleotide adenylyltransferase
   H+_p+1 + ATP + nicotinate D-ribonucleotide + 0.274608 prot_Q6C4M1 → diphosphate + deamido-NAD(+)  (cytoplasm)
   Genes: YALI0E25652g

4. NAD synthase
   L-glutamine + ATP + H2O + deamido-NAD(+) + 3.43316 prot_Q6CGE0 → H+_p+1 + NAD + diphosphate + L-glutamate + AMP  (cytoplasm)
   Genes: YALI0A20108g

5. nicotinamide-nucleotide adenylyltransferase
   H+_p+1 + ATP + NMN + 0.274608 prot_Q6C4M1 → NAD + diphosphate  (cytoplasm)
   Genes: YALI0E25652g

6. nicotinate-nucleotide diphosphorylase (carboxylating)
   2 H+_p+1 + PRPP + quinolinate + 110.641 prot_Q6C6R1 → diphosphate + carbon dioxide + nicotinate D-ribonucleotide  (cytoplasm)
   Genes: YALI0E07073g

7. nucleotidase (nicotinate D-ribonucleotide)
   H2O + nicotinate D-ribonucleotide + 1.65419 prot_Q6CHJ3 → nicotinate D-ribonucleoside + phosphate  (cytoplasm)
   Genes: YALI0A08217g

8. purine-nucleoside phosphorylase (nicotinate)
   nicotinate D-ribonucleoside + phosphate + 0.833323 prot_standard → H+_p+1 + nicotinate + alpha-D-ribose 1-phosphate  (cytoplasm)

9. purine-nucleoside phosphorylase (nicotinate) (reversible)
   H+_p+1 + nicotinate + alpha-D-ribose 1-phosphate + 0.833323 prot_standard → nicotinate D-ribonucleoside + phosphate  (cytoplasm)

10. nicotinate riboside kinase
   ATP + nicotinate D-ribonucleoside + 0.0136684 prot_Q6CHJ3 → H+_p+1 + ADP + nicotinate D-ribonucleotide  (cytoplasm)
   Genes: YALI0A08217g

11. nucleotidase (nicotinate D-ribonucleotide)
   H2O + nicotinate D-ribonucleotide + 0.824712 prot_Q6CBD2 → nicotinate D-ribonucleoside + phosphate  (cytoplasm)
   Genes: YALI0C19866g

12. nicotinate riboside kinase
   ATP + nicotinate D-ribonucleoside + 0.0138236 prot_Q6CBD2 → H+_p+1 + ADP + nicotinate D-ribonucleotide  (cytoplasm)
   Genes: YALI0C19866g

13. NAD kinase
   NAD + ATP + 0.0515372 prot_Q6C4C6 → H+_p+1 + ADP + NADP(+)  (cytoplasm)
   Genes: YALI0E27874g

14. NAD kinase
   NAD [mitochondrion] + ATP [mitochondrion] + 0.033224 prot_Q6C4T0 [cytoplasm] → NADP(+) [mitochondrion] + ADP [mitochondrion] + H+_p+1 [mitochondrion]
   Genes: YALI0E23991g

15. NAPRtase
   H+_p+1 [mitochondrion] + nicotinate [mitochondrion] + PRPP [mitochondrion] + 48.3077 prot_Q6CG74 [cytoplasm] → diphosphate [mitochondrion] + nicotinic acid D-ribonucleotide [mitochondrion]
   Genes: YALI0B00220g

16. nicotinate-nucleotide diphosphorylase (carboxylating)
   2 H+_p+1 [mitochondrion] + PRPP [mitochondrion] + quinolinate [mitochondrion] + 110.641 prot_Q6C6R1 [cytoplasm] → diphosphate [mitochondrion] + carbon dioxide [mitochondrion] + nicotinic acid D-ribonucleotide [mitochondrion]
   Genes: YALI0E07073g

17. NAD kinase
   NAD [mitochondrion] + ATP [mitochondrion] + 0.0515372 prot_Q6C4C6 [cytoplasm] → NADP(+) [mitochondrion] + ADP [mitochondrion] + H+_p+1 [mitochondrion]
   Genes: YALI0E27874g

18. NAD kinase
   NAD [mitochondrion] + ATP [mitochondrion] + 14.4011 prot_Q6C5H7 [cytoplasm] → NADP(+) [mitochondrion] + ADP [mitochondrion] + H+_p+1 [mitochondrion]
   Genes: YALI0E17963g

19. NADH kinase
   NADH + ATP + 0.033224 prot_Q6C4T0 → H+_p+1 + ADP + NADPH  (cytoplasm)
   Genes: YALI0E23991g

20. NADH kinase
   NADH + ATP + 0.0515372 prot_Q6C4C6 → H+_p+1 + ADP + NADPH  (cytoplasm)
   Genes: YALI0E27874g

21. NADH kinase mitochondrial
   NADH [mitochondrion] + ATP [mitochondrion] + 0.033224 prot_Q6C4T0 [cytoplasm] → NADPH [mitochondrion] + ADP [mitochondrion] + H+_p+1 [mitochondrion]
   Genes: YALI0E23991g

22. NADH kinase mitochondrial
   NADH [mitochondrion] + ATP [mitochondrion] + 0.0515372 prot_Q6C4C6 [cytoplasm] → NADPH [mitochondrion] + ADP [mitochondrion] + H+_p+1 [mitochondrion]
   Genes: YALI0E27874g

23. NADH kinase mitochondrial
   NADH [mitochondrion] + ATP [mitochondrion] + 0.751363 prot_Q6C5H7 [cytoplasm] → NADPH [mitochondrion] + ADP [mitochondrion] + H+_p+1 [mitochondrion]
   Genes: YALI0E17963g

24. nicotinamidase
   H2O + nicotinamide + 1.62288 prot_Q6CG92 → ammonium + nicotinate  (cytoplasm)
   Genes: YALI0A21153g

25. nicotinamide N-methyltransferase
   S-adenosyl-L-methionine + nicotinamide + 12.4884 prot_Q6CHE9 → S-adenosyl-L-homocysteine + 1-methylnicotinamide  (cytoplasm)
   Genes: YALI0A09636g

26. purine-nucleoside phosphorylase
   phosphate + nicotinamide ribose + 0.0779856 prot_Q6BZX6 + 0.0876981 prot_Q6C307 + 0.0839544 prot_Q6CES3 → H+_p+1 + nicotinamide + alpha-D-ribose 1-phosphate  (cytoplasm)
   Genes: YALI0F03597g and YALI0F30129g and YALI0B13420g

27. ribosylnicotinamide kinase
   ATP + nicotinamide ribose + 3.63731 prot_Q6CEL5 → H+_p+1 + ADP + NMN  (cytoplasm)
   Genes: YALI0B14729g

28. nucleotidase (NMN)
   H2O + NMN + 1.59111 prot_Q6BZX6 → phosphate + nicotinamide ribose  (cytoplasm)
   Genes: YALI0F30129g

Subsystem: Nicotinate and nicotinamide metabolism